Pathway: 2-Oxocarboxylic acid metabolism - Acetomicrobium mobile
KEGG pathway amo01210
Organism: Acetomicrobium mobile (Prokaryotes > Bacteria > Synergistota > Acetomicrobium)
The steps and any description are KEGG's general ones. This genome's genes are matched to them by orthology.
Class: Pathway map

2-Oxocarboxylic acids, also called 2-oxo acids and alpha-keto acids, are the most elementary set of metabolites that includes pyruvate (2-oxopropanoate), 2-oxobutanoate, oxaloacetate (2-oxosuccinate) and 2-oxoglutarate. This diagram illustrates the architecture of chain extension and modification reaction modules for 2-oxocarboxylic acids. The chain extension module RM001 is a tricarboxylic pathway where acetyl-CoA derived carbon is used to extend the chain length by one. The chain modification modules RM002 (including RM032) and RM033, together with a reductive amination step (RC00006 or RC00036), generate basic and branched-chain amino acids, respectively. The modification module RM030 is used in the biosynthesis of glucosinolates, a class of plant secondary metabolites, for conversion to oxime followed by addition of thio-glucose moiety. Furthermore, the chain extension from 2-oxoadipate to 2-oxosuberate is followed by coenzyme B biosynthesis in methonogenic archaea.

Valine/isoleucine biosynthesis, pyruvate => valine / 2-oxobutanoate => isoleucine (module M00019, complete in this genome)
Step 1: Pyruvate => (S)-2-Acetolactate. (S)-2-Acetolactate + CO2 <=> 2 Pyruvate (R00226, EC 2.2.1.6). Catalysed by acetolactate synthase I/II/III large subunit: Anamo_0152, Anamo_1291; acetolactate synthase I/III small subunit: Anamo_0148.
Step 2: (S)-2-Acetolactate <=> 3-Hydroxy-3-methyl-2-oxobutanoic acid (R05071, EC 1.1.1.86). Catalysed by ketol-acid reductoisomerase: Anamo_0149.
Step 3: 3-Hydroxy-3-methyl-2-oxobutanoic acid => (R)-2,3-Dihydroxy-3-methylbutanoate. (R)-2,3-Dihydroxy-3-methylbutanoate + NADP+ <=> 3-Hydroxy-3-methyl-2-oxobutanoic acid + NADPH + H+ (R04440, EC 1.1.1.86). Catalysed by ketol-acid reductoisomerase: Anamo_0149.
* Alternative to steps 2-3: (S)-2-Acetolactate => (R)-2,3-Dihydroxy-3-methylbutanoate. (R)-2,3-Dihydroxy-3-methylbutanoate + NADP+ <=> (S)-2-Acetolactate + NADPH + H+ (R04439, EC 1.1.1.86). Catalysed by ketol-acid reductoisomerase: Anamo_0149.
Step 4: (R)-2,3-Dihydroxy-3-methylbutanoate => 3-Methyl-2-oxobutanoic acid. (R)-2,3-Dihydroxy-3-methylbutanoate <=> 3-Methyl-2-oxobutanoic acid + H2O (R04441, EC 4.2.1.9). Catalysed by dihydroxy-acid dehydratase: Anamo_1329, Anamo_1664, Anamo_1829.
Step 5: 3-Methyl-2-oxobutanoic acid <=> L-Valine. L-Valine + 2-Oxoglutarate <=> 3-Methyl-2-oxobutanoic acid + L-Glutamate (R01214, EC 2.6.1.42). Catalysed by branched-chain amino acid aminotransferase: Anamo_1859.
Step 6: New starting compound: 2-Oxobutanoate => (S)-2-Aceto-2-hydroxybutanoate. Pyruvate + 2-Oxobutanoate <=> (S)-2-Aceto-2-hydroxybutanoate + CO2 (R08648, EC 2.2.1.6). Catalysed by acetolactate synthase I/II/III large subunit: Anamo_0152, Anamo_1291; acetolactate synthase I/III small subunit: Anamo_0148.
Step 7: (S)-2-Aceto-2-hydroxybutanoate <=> (R)-3-Hydroxy-3-methyl-2-oxopentanoate (R05069, EC 1.1.1.86). Catalysed by ketol-acid reductoisomerase: Anamo_0149.
Step 8: (R)-3-Hydroxy-3-methyl-2-oxopentanoate => (R)-2,3-Dihydroxy-3-methylpentanoate. (R)-2,3-Dihydroxy-3-methylpentanoate + NADP+ <=> (R)-3-Hydroxy-3-methyl-2-oxopentanoate + NADPH + H+ (R05068, EC 1.1.1.86). Catalysed by ketol-acid reductoisomerase: Anamo_0149.
Step 9: (R)-2,3-Dihydroxy-3-methylpentanoate => (S)-3-Methyl-2-oxopentanoic acid. (R)-2,3-Dihydroxy-3-methylpentanoate <=> (S)-3-Methyl-2-oxopentanoic acid + H2O (R05070, EC 4.2.1.9). Catalysed by dihydroxy-acid dehydratase: Anamo_1329, Anamo_1664, Anamo_1829.
Step 10: (S)-3-Methyl-2-oxopentanoic acid <=> L-Isoleucine. L-Isoleucine + 2-Oxoglutarate <=> (S)-3-Methyl-2-oxopentanoic acid + L-Glutamate (R02199, EC 2.6.1.42). Catalysed by branched-chain amino acid aminotransferase: Anamo_1859.

Lysine biosynthesis, mediated by LysW, 2-aminoadipate => lysine (module M00031, complete in this genome)
Step 1: L-2-Aminoadipate => LysW-gamma-L-alpha-aminoadipate. L-2-Aminoadipate + alpha-Aminoadipate carrier protein LysW + ATP <=> LysW-gamma-L-alpha-aminoadipate + ADP + Orthophosphate (R09775, EC 6.3.2.43). Catalysed by [lysine-biosynthesis-protein LysW]---L-2-aminoadipate ligase: Anamo_0990.
Step 2: LysW-gamma-L-alpha-aminoadipate => LysW-gamma-L-alpha-aminoadipyl 6-phosphate. LysW-gamma-L-alpha-aminoadipate + ATP <=> LysW-gamma-L-alpha-aminoadipyl 6-phosphate + ADP (R09776, EC 2.7.2.17). Catalysed by [amino group carrier protein]-L-2-aminoadipate/L-glutamate 6-kinase: Anamo_0988.
Step 3: LysW-gamma-L-alpha-aminoadipyl 6-phosphate => LysW-gamma-L-alpha-aminoadipate 6-semialdehyde. LysW-gamma-L-alpha-aminoadipyl 6-phosphate + NADPH + H+ <=> LysW-gamma-L-alpha-aminoadipate 6-semialdehyde + NADP+ + Orthophosphate (R09777, EC 1.2.1.103). Catalysed by [amino group carrier protein]-6-phospho-L-2-aminoadipate/5-phospho-L-glutamate reductase: Anamo_0989.
Step 4: LysW-gamma-L-alpha-aminoadipate 6-semialdehyde => LysW-gamma-L-lysine. LysW-gamma-L-alpha-aminoadipate 6-semialdehyde + L-Glutamate <=> LysW-gamma-L-lysine + 2-Oxoglutarate (R09778, EC 2.6.1.118). Catalysed by [amino-group carrier protein]-gamma-(L-lysyl/L-ornithyl)-L-glutamate aminotransferase: Anamo_0987.
Step 5: LysW-gamma-L-lysine => L-Lysine. LysW-gamma-L-lysine + H2O <=> L-Lysine + alpha-Aminoadipate carrier protein LysW (R09779, EC 3.5.1.130). Catalysed by [amino group carrier protein]-lysine/ornithine hydrolase: Anamo_0986.

Leucine biosynthesis, 2-oxoisovalerate => 2-oxoisocaproate (module M00432, complete in this genome)
Step 1: 3-Methyl-2-oxobutanoic acid + Acetyl-CoA => alpha-Isopropylmalate. alpha-Isopropylmalate + CoA <=> Acetyl-CoA + 3-Methyl-2-oxobutanoic acid + H2O (R01213, EC 2.3.3.13). Catalysed by 2-isopropylmalate synthase: Anamo_0150.
Step 2: alpha-Isopropylmalate => (2R,3S)-3-Isopropylmalate. alpha-Isopropylmalate <=> 2-Isopropylmaleate + H2O (R03968, EC 4.2.1.33). Catalysed by 3-isopropylmalate/(R)-2-methylmalate dehydratase large subunit: Anamo_1303, Anamo_1378, Anamo_1757; 3-isopropylmalate/(R)-2-methylmalate dehydratase small subunit: Anamo_1302, Anamo_1377, Anamo_1756. Then: (2R,3S)-3-Isopropylmalate <=> 2-Isopropylmaleate + H2O (R04001, EC 4.2.1.33). Catalysed by 3-isopropylmalate/(R)-2-methylmalate dehydratase large subunit: Anamo_1303, Anamo_1378, Anamo_1757; 3-isopropylmalate/(R)-2-methylmalate dehydratase small subunit: Anamo_1302, Anamo_1377, Anamo_1756.
Step 3: (2R,3S)-3-Isopropylmalate => 4-Methyl-2-oxopentanoate. (2R,3S)-3-Isopropylmalate + NAD+ <=> (2S)-2-Isopropyl-3-oxosuccinate + NADH + H+ (R04426, EC 1.1.1.85). Catalysed by 3-isopropylmalate dehydrogenase: Anamo_0151. Then: 4-Methyl-2-oxopentanoate + CO2 <=> (2S)-2-Isopropyl-3-oxosuccinate (R01652). Non-enzymatic.

Pyruvate oxidation, pyruvate => acetyl-CoA (module M00307, complete in this genome)
Step 1: Pyruvate + Thiamin diphosphate => 2-(alpha-Hydroxyethyl)thiamine diphosphate. Pyruvate + Thiamin diphosphate <=> 2-(alpha-Hydroxyethyl)thiamine diphosphate + CO2 (R00014, EC 2.2.1.6). Catalysed by acetolactate synthase I/II/III large subunit: Anamo_0152, Anamo_1291; acetolactate synthase I/III small subunit: Anamo_0148.
Step 2: 2-(alpha-Hydroxyethyl)thiamine diphosphate + Enzyme N6-(lipoyl)lysine => [Dihydrolipoyllysine-residue acetyltransferase] S-acetyldihydrolipoyllysine + Thiamin diphosphate. Reaction R03270. No gene is listed for this step.
Step 3: [Dihydrolipoyllysine-residue acetyltransferase] S-acetyldihydrolipoyllysine => Acetyl-CoA + Enzyme N6-(dihydrolipoyl)lysine. Acetyl-CoA + Enzyme N6-(dihydrolipoyl)lysine <=> CoA + [Dihydrolipoyllysine-residue acetyltransferase] S-acetyldihydrolipoyllysine (R02569, EC 2.3.1.12). Catalysed by pyruvate dehydrogenase E2 component (dihydrolipoyllysine-residue acetyltransferase): Anamo_1259.
* Alternative to steps 1-3: Pyruvate => Acetyl-CoA. Pyruvate + CoA + NAD+ <=> Acetyl-CoA + CO2 + NADH + H+ (R00209, EC 1.2.1.104). Catalysed by dihydrolipoyl dehydrogenase: Anamo_1266, Anamo_1899; pyruvate dehydrogenase E2 component (dihydrolipoyllysine-residue acetyltransferase): Anamo_1259. Alternatively: 2 Reduced ferredoxin + Acetyl-CoA + CO2 + 2 H+ <=> 2 Oxidized ferredoxin + Pyruvate + CoA (R01196, EC 1.2.7.1, 1.2.7.11). Catalysed by 2-oxoglutarate/2-oxoacid ferredoxin oxidoreductase subunit alpha: Anamo_0228, Anamo_0721, Anamo_0788; 2-oxoglutarate/2-oxoacid ferredoxin oxidoreductase subunit beta: Anamo_0229, Anamo_0722, Anamo_0789; pyruvate-ferredoxin/flavodoxin oxidoreductase: Anamo_1752. Alternatively: Pyruvate + CoA + Oxidized flavodoxin <=> Acetyl-CoA + CO2 + Reduced flavodoxin (R10866, EC 1.2.8.1). Catalysed by pyruvate-ferredoxin/flavodoxin oxidoreductase: Anamo_1752.
Step 4: Enzyme N6-(dihydrolipoyl)lysine => Enzyme N6-(lipoyl)lysine. Enzyme N6-(dihydrolipoyl)lysine + NAD+ <=> Enzyme N6-(lipoyl)lysine + NADH + H+ (R07618, EC 1.8.1.4). Catalysed by dihydrolipoyl dehydrogenase: Anamo_1266, Anamo_1899.

Ornithine biosynthesis, mediated by LysW, glutamate => ornithine (module M00763, partly present)
Step 1: L-Glutamate => LysW-L-glutamate. Reaction R10929. No gene is listed for this step.
Step 2: LysW-L-glutamate => LysW-L-glutamyl 5-phosphate. LysW-L-glutamate + ATP <=> LysW-L-glutamyl 5-phosphate + ADP (R10930, EC 2.7.2.19). Catalysed by [amino group carrier protein]-L-2-aminoadipate/L-glutamate 6-kinase: Anamo_0988.
Step 3: LysW-L-glutamyl 5-phosphate => LysW-L-glutamate 5-semialdehyde. LysW-L-glutamyl 5-phosphate + NADPH + H+ <=> LysW-L-glutamate 5-semialdehyde + NADP+ + Orthophosphate (R10931, EC 1.2.1.106). Catalysed by [amino group carrier protein]-6-phospho-L-2-aminoadipate/5-phospho-L-glutamate reductase: Anamo_0989.
Step 4: LysW-L-glutamate 5-semialdehyde => LysW-L-ornithine. LysW-L-glutamate 5-semialdehyde + L-Glutamate <=> LysW-L-ornithine + 2-Oxoglutarate (R10932, EC 2.6.1.-). Catalysed by [amino-group carrier protein]-gamma-(L-lysyl/L-ornithyl)-L-glutamate aminotransferase: Anamo_0987.
Step 5: LysW-L-ornithine => L-Ornithine. LysW-L-ornithine + H2O <=> L-Ornithine + alpha-Aminoadipate carrier protein LysW (R10933, EC 3.5.1.132). Catalysed by [amino group carrier protein]-lysine/ornithine hydrolase: Anamo_0986.

Isoleucine biosynthesis, pyruvate => 2-oxobutanoate (module M00535, partly present)
Step 1: Pyruvate => (R)-2-Methylmalate. Reaction R07399. No gene is listed for this step.
Step 2: (R)-2-Methylmalate => 2-Methylmaleate. (R)-2-Methylmalate <=> 2-Methylmaleate + H2O (R03896, EC 4.2.1.35). Catalysed by 3-isopropylmalate/(R)-2-methylmalate dehydratase large subunit: Anamo_1303, Anamo_1378, Anamo_1757; 3-isopropylmalate/(R)-2-methylmalate dehydratase small subunit: Anamo_1302, Anamo_1377, Anamo_1756.
Step 3: 2-Methylmaleate => D-erythro-3-Methylmalate. 2-Methylmaleate + H2O <=> D-erythro-3-Methylmalate (R03898, EC 4.2.1.35). Catalysed by 3-isopropylmalate/(R)-2-methylmalate dehydratase large subunit: Anamo_1303, Anamo_1378, Anamo_1757; 3-isopropylmalate/(R)-2-methylmalate dehydratase small subunit: Anamo_1302, Anamo_1377, Anamo_1756.
Step 4: D-erythro-3-Methylmalate => 2-Oxobutanoate. 2-Oxobutanoate + CO2 + NADH + H+ <=> D-erythro-3-Methylmalate + NAD+ (R00994, EC 1.1.1.85). Catalysed by 3-isopropylmalate dehydrogenase: Anamo_0151.

Further reactions
* N-Acetylornithine => L-Ornithine. N-Acetylornithine + H2O <=> Acetate + L-Ornithine (R00669, EC 3.5.1.16). Catalysed by acetylornithine deacetylase: Anamo_0020.
* L-Aspartate => 4-Phospho-L-aspartate. ATP + L-Aspartate <=> ADP + 4-Phospho-L-aspartate (R00480, EC 2.7.2.4). Catalysed by aspartate kinase: Anamo_0415, Anamo_0978.
* 4-Phospho-L-aspartate => L-Aspartate 4-semialdehyde. L-Aspartate 4-semialdehyde + Orthophosphate + NADP+ <=> 4-Phospho-L-aspartate + NADPH + H+ (R02291, EC 1.2.1.11). Catalysed by aspartate-semialdehyde dehydrogenase: Anamo_0416.
* Links 2-Oxoglutarate + L-Phenylalanine and L-Glutamate + Phenylpyruvate. L-Phenylalanine + 2-Oxoglutarate <=> Phenylpyruvate + L-Glutamate (R00694, EC 2.6.1.1). Catalysed by aspartate aminotransferase: Anamo_1416.
* Links 2-Oxoglutarate + L-Tyrosine and L-Glutamate + 3-(4-Hydroxyphenyl)pyruvate. L-Tyrosine + 2-Oxoglutarate <=> 3-(4-Hydroxyphenyl)pyruvate + L-Glutamate (R00734, EC 2.6.1.1). Catalysed by aspartate aminotransferase: Anamo_1416.
* 2-Oxoglutarate => Succinyl-CoA. 2 Reduced ferredoxin + Succinyl-CoA + CO2 + 2 H+ <=> 2 Oxidized ferredoxin + 2-Oxoglutarate + CoA (R01197, EC 1.2.7.11, 1.2.7.3). Catalysed by 2-oxoglutarate/2-oxoacid ferredoxin oxidoreductase subunit alpha: Anamo_0228, Anamo_0721, Anamo_0788; 2-oxoglutarate/2-oxoacid ferredoxin oxidoreductase subunit beta: Anamo_0229, Anamo_0722, Anamo_0789; 2-oxoglutarate ferredoxin oxidoreductase subunit delta: Anamo_0227, Anamo_0720, Anamo_0787; 2-oxoglutarate ferredoxin oxidoreductase subunit gamma: Anamo_0230, Anamo_0723, Anamo_0790.
* 2-Oxoglutarate => Succinyl-CoA. 2-Oxoglutarate + CoA + NAD+ <=> Succinyl-CoA + CO2 + NADH + H+ (R08549, EC 1.2.1.105). Catalysed by dihydrolipoyl dehydrogenase: Anamo_1266, Anamo_1899.
* 2-Oxoadipate => Glutaryl-CoA. 2-Oxoadipate + CoA + NAD+ <=> Glutaryl-CoA + CO2 + NADH + H+ (R01933, EC 1.2.1.-). Catalysed by dihydrolipoyl dehydrogenase: Anamo_1266, Anamo_1899.
* 2-Oxoadipate <=> L-2-Aminoadipate. L-2-Aminoadipate + 2-Oxoglutarate <=> 2-Oxoadipate + L-Glutamate (R01939, EC 2.6.1.39). Catalysed by 2-aminoadipate transaminase: Anamo_1802, Anamo_2025.
* 3-Methyl-2-oxobutanoic acid => 2-Methylpropanoyl-CoA. 3-Methyl-2-oxobutanoic acid + CoA + NAD+ <=> 2-Methylpropanoyl-CoA + CO2 + NADH + H+ (R01210, EC 1.2.1.25). Catalysed by dihydrolipoyl dehydrogenase: Anamo_1266, Anamo_1899.
* 2-Oxobutanoate <=> (S)-2-Aminobutanoate. (S)-2-Aminobutanoate + 2-Oxoglutarate <=> 2-Oxobutanoate + L-Glutamate (R10991, EC 2.6.1.42). Catalysed by branched-chain amino acid aminotransferase: Anamo_1859.
* (S)-3-Methyl-2-oxopentanoic acid => (S)-2-Methylbutanoyl-CoA. (S)-3-Methyl-2-oxopentanoic acid + CoA + NAD+ <=> (S)-2-Methylbutanoyl-CoA + CO2 + NADH + H+ (R03171, EC 1.2.1.25). Catalysed by dihydrolipoyl dehydrogenase: Anamo_1266, Anamo_1899.
* Oxaloacetate <=> L-Aspartate. L-Aspartate + 2-Oxoglutarate <=> Oxaloacetate + L-Glutamate (R00355, EC 2.6.1.1). Catalysed by aspartate aminotransferase: Anamo_1416.
* alpha-Isopropylmalate => (2R,3S)-3-Isopropylmalate. (2R,3S)-3-Isopropylmalate <=> alpha-Isopropylmalate (R10170, EC 4.2.1.33). Catalysed by 3-isopropylmalate/(R)-2-methylmalate dehydratase large subunit: Anamo_1303, Anamo_1378, Anamo_1757; 3-isopropylmalate/(R)-2-methylmalate dehydratase small subunit: Anamo_1302, Anamo_1377, Anamo_1756.
* (2R,3S)-3-Isopropylmalate => 4-Methyl-2-oxopentanoate. (2R,3S)-3-Isopropylmalate + NAD+ <=> 4-Methyl-2-oxopentanoate + CO2 + NADH + H+ (R10052, EC 1.1.1.85). Catalysed by 3-isopropylmalate dehydrogenase: Anamo_0151.
* 4-Methyl-2-oxopentanoate <=> L-Leucine. L-Leucine + 2-Oxoglutarate <=> 4-Methyl-2-oxopentanoate + L-Glutamate (R01090, EC 2.6.1.42). Catalysed by branched-chain amino acid aminotransferase: Anamo_1859.
* 4-Methyl-2-oxopentanoate => 3-Methylbutanoyl-CoA. 4-Methyl-2-oxopentanoate + CoA + NAD+ <=> 3-Methylbutanoyl-CoA + CO2 + NADH + H+ (R01651, EC 1.2.1.25). Catalysed by dihydrolipoyl dehydrogenase: Anamo_1266, Anamo_1899.
* L-Alanine <=> Pyruvate. L-Alanine + Glyoxylate <=> Pyruvate + Glycine (R00369, EC 2.6.1.-). Catalysed by 2-aminoadipate transaminase: Anamo_1802, Anamo_2025.
* 2-(2'-Methylthio)ethylmalic acid <=> 3-(2'-Methylthio)ethylmalic acid (R08620, EC 4.2.1.170). Catalysed by 3-isopropylmalate/(R)-2-methylmalate dehydratase large subunit: Anamo_1303, Anamo_1378, Anamo_1757.
* Links 2-Oxo-5-methylthiopentanoic acid and Homomethionine. 2-Oxo-5-methylthiopentanoic acid + L-Amino acid <=> Homomethionine + 2-Oxo acid (R08622, EC 2.6.1.-). Catalysed by branched-chain amino acid aminotransferase: Anamo_1859.
* 2-(3'-Methylthio)propylmalic acid <=> 3-(3'-Methylthio)propylmalic acid (R08624, EC 4.2.1.170). Catalysed by 3-isopropylmalate/(R)-2-methylmalate dehydratase large subunit: Anamo_1303, Anamo_1378, Anamo_1757.
* Links 2-Oxo-6-methylthiohexanoic acid and Dihomomethionine. 2-Oxo-6-methylthiohexanoic acid + L-Amino acid <=> Dihomomethionine + 2-Oxo acid (R08626, EC 2.6.1.-). Catalysed by branched-chain amino acid aminotransferase: Anamo_1859.
* 2-(4'-Methylthio)butylmalic acid <=> 3-(4'-Methylthio)butylmalic acid (R08628, EC 4.2.1.170). Catalysed by 3-isopropylmalate/(R)-2-methylmalate dehydratase large subunit: Anamo_1303, Anamo_1378, Anamo_1757.
* 2-(5'-Methylthio)pentylmalic acid <=> 3-(5'-Methylthio)pentylmalic acid (R08634, EC 4.2.1.170). Catalysed by 3-isopropylmalate/(R)-2-methylmalate dehydratase large subunit: Anamo_1303, Anamo_1378, Anamo_1757.
* 2-(6'-Methylthio)hexylmalic acid <=> 3-(6'-Methylthio)hexylmalic acid (R08641, EC 4.2.1.170). Catalysed by 3-isopropylmalate/(R)-2-methylmalate dehydratase large subunit: Anamo_1303, Anamo_1378, Anamo_1757.
* 2-(7'-Methylthio)heptylmalic acid <=> 3-(7'-Methylthio)heptylmalic acid (R08645, EC 4.2.1.170). Catalysed by 3-isopropylmalate/(R)-2-methylmalate dehydratase large subunit: Anamo_1303, Anamo_1378, Anamo_1757.

Modules complete in this genome
* Valine/isoleucine biosynthesis, pyruvate => valine / 2-oxobutanoate => isoleucine (M00019)
* Lysine biosynthesis, mediated by LysW, 2-aminoadipate => lysine (M00031)
* Leucine biosynthesis, 2-oxoisovalerate => 2-oxoisocaproate (M00432)
* Pyruvate oxidation, pyruvate => acetyl-CoA (M00307)
